Pentose and glucuronate interconversions in Caenorhabditis elegans
Subsystem of iCEL1314 (mxl6w94/C.elegans-longevity-simulation), a genome-scale metabolic model of Caenorhabditis elegans. It holds 13 reactions and 79 genes.
The model file names no subsystems; reactions are grouped by the subsystem or pathway that their identifiers have in BiGG, VMH, KEGG or MetaCyc, so a group may be only a fragment of its pathway.

- UTP + H+ + D-Glucose 1-phosphate ⇌ Diphosphate + UDPglucose in the cytosol. UTP:alpha-D-glucose-1-phosphate uridylyltransferase (EC 2.7.7.9), encoded by D1005.2 [WBGene00016996] or rml-1 [WBGene00010665].
- H2O + 2 NAD+ + UDPglucose → UDP-D-glucuronate + 3 H+ + 2 NADH in the cytosol. UDP-glucose:NAD+ 6-oxidoreductase (EC 1.1.1.22), encoded by sqv-4 [WBGene00005022].
- H2O + UDP-D-glucuronate → UDP + D-Glucuronate + H+ in the cytosol. UDPglucuronate beta-D-glucuronosyltransferase (acceptor-unspecific); beta-D-glucuronoside glucuronosohydrolase (EC 2.4.1.17, 3.2.1.31), encoded by (C03A7.13 [WBGene00015371] or C55H1.1 [WBGene00016959] or F10D2.8 [WBGene00017334] or F54C1.1 [WBGene00018789] or ugt-67 [WBGene00019235] or K04A8.10 [WBGene00019379] or ugt-1 [WBGene00007072] or ugt-10 [WBGene00020594] or ugt-11 [WBGene00020593] or ugt-12 [WBGene00020592] or ugt-13 [WBGene00019232] or ugt-14 [WBGene00019233] or ugt-15 [WBGene00008097] or ugt-16 [WBGene00013901] or ugt-17 [WBGene00007422] or ugt-18 [WBGene00013900] or ugt-19 [WBGene00019515] or ugt-2 [WBGene00007073] or ugt-20 [WBGene00019516] or ugt-21 [WBGene00007885] or ugt-22 [WBGene00007455] or ugt-23 [WBGene00007650] or ugt-24 [WBGene00016762] or ugt-25 [WBGene00015692] or ugt-26 [WBGene00015695] or ugt-27 [WBGene00015694] or ugt-29 [WBGene00021709] or ugt-3 [WBGene00013903] or ugt-30 [WBGene00011340] or ugt-31 [WBGene00021464] or ugt-32 [WBGene00018543] or ugt-33 [WBGene00007946] or ugt-34 [WBGene00009255] or ugt-35 [WBGene00044286] or ugt-36 [WBGene00017315] or ugt-37 [WBGene00017332] or ugt-38 [WBGene00017333] or ugt-39 [WBGene00017329] or ugt-4 [WBGene00013905] or ugt-40 [WBGene00017331] or ugt-41 [WBGene00017336] or ugt-42 [WBGene00017959] or ugt-43 [WBGene00008485] or ugt-44 [WBGene00008486] or ugt-45 [WBGene00021372] or ugt-46 [WBGene00015141] or ugt-47 [WBGene00011006] or ugt-48 [WBGene00015965] or ugt-49 [WBGene00007070] or ugt-5 [WBGene00013906] or ugt-50 [WBGene00011564] or ugt-51 [WBGene00015369] or ugt-52 [WBGene00018931] or ugt-53 [WBGene00020182] or ugt-54 [WBGene00012013] or ugt-55 [WBGene00011452] or ugt-56 [WBGene00011453] or ugt-58 [WBGene00009450] or ugt-59 [WBGene00011238] or ugt-6 [WBGene00013904] or ugt-60 [WBGene00007402] or ugt-61 [WBGene00018206] or ugt-62 [WBGene00010904] or ugt-63 [WBGene00015449] or ugt-64 [WBGene00015577] or ugt-65 [WBGene00008583] or ugt-7 [WBGene00015739] or ugt-8 [WBGene00019234] or ugt-9 [WBGene00020587]) and Y105E8B.9 [WBGene00013693].
- NADPH + D-Glucuronate + H+ ⇌ NADP+ + L-Gulonate in the cytosol. gulonate dehydrogenase, endoplasmic reticulum (EC 1.1.1.19), no gene assigned.
- NAD+ + L-Gulonate ⇌ NADH + 3-Dehydro-L-gulonate + H+ in the cytosol. L-Gulonate:NAD+ 3-oxidoreductase (EC 1.1.1.45), encoded by Y71F9B.9 [WBGene00022130].
- H+ + 3-Dehydro-L-gulonate → L-Xylulose + CO2 in the cytosol. dehydro-L-gulonate decarboxylase (EC 4.1.1.34), no gene assigned.
- L-Arabinitol + NAD+ ⇌ L-Xylulose + NADH + H+ in the cytosol. L-arabinitol 4-dehydrogenase (EC 1.1.1.12), no gene assigned.
- L-Xylulose + NADPH + H+ ⇌ NADP+ + Xylitol in the cytosol. Xylitol:NADP+ 4-oxidoreductase (L-xylulose-forming) (EC 1.1.1.10), encoded by dhs-21 [WBGene00000984].
- Xylitol + NAD+ ⇌ NADH + H+ + D-Xylulose in the cytosol. xylitol dehydrogenase (D-xyulose-forming) (EC 1.1.1.14), encoded by R04B5.5 [WBGene00011003] or R04B5.6 [WBGene00011004].
- D-Xylulose + ATP → D-Xylulose 5-phosphate + ADP + H+ in the cytosol. ATP:D-xylulose 5-phosphotransferase (EC 2.7.1.17), encoded by R08D7.7 [WBGene00011147].
- NADPH + H+ + D-Xylose ⇌ Xylitol + NADP+ in the cytosol. xylitol:NADP+ oxidoreductase (EC 1.1.1.21), encoded by Y39G8B.1 [WBGene00012722].
- NADPH + L-Arabinose + H+ ⇌ L-Arabinitol + NADP+ in the cytosol. L-Arabitol:NADP+ 1-oxidoreductase (EC 1.1.1.21), encoded by Y39G8B.1 [WBGene00012722].
- NADH + L-Arabinose + H+ ⇌ L-Arabinitol + NAD+ in the cytosol. L-Arabitol:NAD+ 1-oxidoreductase (EC 1.1.1.21), encoded by Y39G8B.1 [WBGene00012722].